657317.3 (emmamglass/PATHGENN): Transport
Organism: Agathobacter rectalis M104/1
33 reactions.
The model file names no subsystems; reactions are grouped by the subsystem or pathway that their identifiers have in BiGG, VMH, KEGG or MetaCyc, so a group may be only a fragment of its pathway.

1. phosphate transport via diffusion (extracellular to periplasm) (rxn09121_c)
   Phosphate [extracellular] => Phosphate [cytosol]

2. - (rxn32502_c)
   L-Glutamate [extracellular] + L-Proline [extracellular] => L-Glutamate [cytosol] + L-Proline [cytosol]

3. Trans-Rxnavi-26433.Ce.Brachyexp.2-Deoxyribose_2-Deoxyribose (rxn29369_c)
   Thyminose [extracellular] => Thyminose [cytosol]

4. manganese transport in via permease (no H+) (rxn08947_c)
   Mn2+ [extracellular] => Mn2+ [cytosol]

5. L-isoleucine transport via diffusion (extracellular to periplasm) (rxn08747_c)
   L-Isoleucine [extracellular] => L-Isoleucine [cytosol]

6. Nicotinamide Transport (rxn10867_c)
   Nicotinamide [extracellular] => Nicotinamide [cytosol]

7. magnesium transport in/out via permease (no H+) (rxn05616_c), EC 1.A.35.-.-
   Mg [extracellular] => Mg [cytosol]

8. L-leucine transport via diffusion (extracellular to periplasm) (rxn08786_c)
   L-Leucine [extracellular] => L-Leucine [cytosol]

9. Folate Transport (Plasma Membrane) (rxn29888_c)
   Folate [extracellular] => Folate [cytosol]

10. L-tyrosine transport via diffusion (extracellular to periplasm) (rxn09339_c)
   L-Tyrosine [extracellular] => L-Tyrosine [cytosol]

11. Trans-Rxnbwi-115362.Ce.Maizeexp.Lys_Lys (rxn10834_c)
   L-Lysine [extracellular] => L-Lysine [cytosol]

12. L-cysteine transport via diffusion (extracellular to periplasm) (rxn08284_c)
   L-Cysteine [extracellular] => L-Cysteine [cytosol]

13. TRANS-RXN0-240.cp (rxn29122_c)
   BIOT [extracellular] => BIOT [cytosol]

14. L-histidine transport via diffusion (extracellular to periplasm) (rxn08721_c)
   L-Histidine [extracellular] => L-Histidine [cytosol]

15. Trans-Rxnbwi-115362.Ce.Maizeexp.Val_Val (rxn05245_c)
   L-Valine [extracellular] => L-Valine [cytosol]

16. tryptophan uptake (rxn05222_c)
   L-Tryptophan [extracellular] => L-Tryptophan [cytosol]

17. chloride (Cl-1) transport via diffusion (extracellular to periplasm) (rxn08234_c)
   Cl- [extracellular] => Cl- [cytosol]

18. L-methionine transport via diffusion (extracellular to periplasm) (rxn08920_c)
   L-Methionine [extracellular] => L-Methionine [cytosol]

19. L-Valine Transport In Via Sodium Symport (rxn05242_c)
   L-Valine [extracellular] + Na+ [extracellular] => Na+ [cytosol] + L-Valine [cytosol]

20. Hypoxanthine transport via diffusion (extracellular to periplasm) (rxn08737_c)
   HYXN [extracellular] => HYXN [cytosol]

21. Riboflavin permease (rxn05224_c)
   Riboflavin [extracellular] => Riboflavin [cytosol]

22. Vitamin B6 Transport (Plasma Membrane) (rxn13097_c)
   Pyridoxol [extracellular] => Pyridoxol [cytosol]

23. cobalt (Co+2) transport via diffusion (extracellular to periplasm) (rxn08241_c)
   Co2+ [extracellular] => Co2+ [cytosol]

24. Potassium uptake (rxn05206_c), EC 1.A.1.-.-
   K+ [extracellular] => K+ [cytosol]

25. calcium (Ca+2) transport via diffusion (extracellular to periplasm) (rxn08186_c)
   Ca2+ [extracellular] => Ca2+ [cytosol]

26. Trans-Rxnbwi-115362.Ce.Maizeexp.Asn_Asn (rxn05220_c)
   L-Asparagine [extracellular] => L-Asparagine [cytosol]

27. sodium independent glutamine/arginine exchange (rxn27379_c)
   L-Arginine [extracellular] + L-Glutamine [extracellular] => L-Arginine [cytosol] + L-Glutamine [cytosol]

28. glucose transport via diffusion (extracellular to periplasm) (rxn08617_c)
   D-Glucose [extracellular] => D-Glucose [cytosol]

29. L-phenylalanine transport via diffusion (extracellular to periplasm) (rxn09118_c)
   L-Phenylalanine [extracellular] => L-Phenylalanine [cytosol]

30. L-serine transport via diffusion (extracellular to periplasm) (rxn09248_c)
   L-Serine [extracellular] => L-Serine [cytosol]

31. Alanine-Sodium Symporter (rxn05215_c)
   L-Alanine [extracellular] + Na+ [extracellular] => L-Alanine [cytosol] + Na+ [cytosol]

32. Trans-Rxnbwi-115362.Ce.Maizeexp.Gly_Gly (rxn05218_c)
   Glycine [extracellular] => Glycine [cytosol]

33. L-threonine transport via diffusion (extracellular to periplasm) (rxn09307_c)
   L-Threonine [extracellular] => L-Threonine [cytosol]